AGORA2 Bacillus cereus AH187 F4810 72: Cholesterol metabolism
Organism: Bacillus cereus AH187 F4810 72
4 reactions and 4 genes.

1. Dimethylallyltranstransferase (DMATT), EC 2.5.1.1
   Dimethylallyl diphosphate + Isopentenyl diphosphate -> Geranyl diphosphate + Diphosphate  (cytosol)
   Genes: 6666666.58844.peg.4468

2. Geranyltranstransferase (GRTT), EC 2.5.1.10
   Geranyl diphosphate + Isopentenyl diphosphate -> Farnesyl diphosphate + Diphosphate  (cytosol)
   Genes: 6666666.58844.peg.4468

3. Farnesyltranstransferase (FRTT), EC 2.5.1.29
   Farnesyl diphosphate + Isopentenyl diphosphate -> 2-trans,6-trans,10-trans-geranylgeranyl diphosphate(3-) + Diphosphate  (cytosol)
   Genes: 6666666.58844.peg.1865 or 6666666.58844.peg.1867

4. Farnesyltranstransferase (Trans, Trans, Cis-Geranylgeranyl Diphosphate-Generating) (FT), EC 2.5.1.-
   Farnesyl diphosphate + Isopentenyl diphosphate -> Diphosphate + trans,trans,cis-Geranylgeranyl diphosphate  (cytosol)
   Genes: 6666666.58844.peg.4037